One subsystem of Path2Models BMID000000142649, a genome-scale metabolic model of Enterococcus faecalis (strain ATCC 47077 / OG1RF): 5 reactions and 9 genes.
The model assigns no subsystems; reactions are grouped by the KEGG pathway of their KEGG reaction, so a group may be only a fragment of its pathway. Arrows are two-way because the pipeline did not curate directions.

- D-xylulose 5-phosphate(2-) <-> L-ribulose 5-phosphate(2-) in the intracellular. L-ribulose-5-phosphate 4-epimerase (EC 5.1.3.4), encoded by OG1RF_10909. KEGG R05850.
- L-xylulose 5-phosphate(2-) <-> L-ribulose 5-phosphate(2-) in the intracellular. L-ribulose-5-phosphate 3-epimerase (EC 5.-.-.-, 5.1.3.1, 5.1.3.22), encoded by OG1RF_10908. KEGG R03244.
- ascorbate + Protein N(pi)-phospho-L-histidine <-> Protein histidine + L-ascorbate-6-phosphate in the intracellular. R07671 (EC 2.7.1.69), encoded by OG1RF_10904 or OG1RF_10905 or OG1RF_10906 or OG1RF_12247 or OG1RF_12248. KEGG R07671.
- H2O + L-ascorbate-6-phosphate <-> H(+) + 3-dehydro-L-gulonate 6-phosphate in the intracellular. R07677 (EC 3.1.1.-), encoded by OG1RF_10903. KEGG R07677.
- H(+) + 3-dehydro-L-gulonate 6-phosphate <-> L-xylulose 5-phosphate(2-) + CO(2) in the intracellular. 3-dehydro-L-gulonate-6-phosphate carboxy-lyase (EC 4.1.1.85), encoded by OG1RF_10907. KEGG R07125.

Subsystem: Ascorbate and aldarate metabolism